Heme synthesis in Lactobacillus plantarum ERR2221349
Subsystem of AGORA2 Lactobacillus plantarum ERR2221349, a genome-scale metabolic model of Lactobacillus plantarum ERR2221349, version 2.01. It holds 6 reactions and 1 gene.
Reactions are grouped by the subsystem they have in other AGORA2 strains.

1. Ferrochelatase, Cytosol (FCLTc)
   Fe2+ + Protoporphyrin → 2 H+ + Protoheme  (cytoplasm)
   Genes: ERR2221349.contigs.RAST.CDS.1023
   MetaNetX MNXR70157

2. glutamate-1-semialdehyde aminotransferase (G1SAT), EC 5.4.3.8
   L-Glutamate 1-semialdehyde ⇌ 5-Amino-4-oxopentanoate  (cytoplasm)
   MetaNetX MNXR2422

3. Porphobilinogen Synthase (PPBNGS), EC 4.2.1.24
   2 5-Amino-4-oxopentanoate → 2 H2O + H+ + Porphobilinogen  (cytoplasm)
   Rhea 24067; KEGG R00036; MetaNetX MNXR103095

4. Hydroxymethylbilane Synthase (HMBS), EC 2.5.1.61, 4.3.1.8
   H2O + 4 Porphobilinogen → Hydroxymethylbilane + 4 Ammonium  (cytoplasm)
   Rhea 13188; KEGG R00084; MetaNetX MNXR100658

5. Uroporphyrinogen-Iii Synthase (UPP3S), EC 4.2.1.75
   Hydroxymethylbilane → H2O + Uroporphyrinogen III  (cytoplasm)
   KEGG R03165; MetaNetX MNXR105139

6. Uroporphyrinogen Decarboxylase (Uroporphyrinogen Iii) (UPPDC1), EC 4.1.1.37
   4 H+ + Uroporphyrinogen III → 4 CO2 + Coproporphyrinogen III  (cytoplasm)
   KEGG R03197; MetaNetX MNXR105140